pyruvate fermentation to hexanol (engineered) in Lactiplantibacillus plantarum WCFS1
Subsystem of LPL_RA7 (Devlin-Moyer/macaw), a genome-scale metabolic model of Lactiplantibacillus plantarum WCFS1. It holds 3 reactions and 2 genes.

- 2 acetyl-CoA ⇌ acetoacetyl-CoA + CoA in the system. acetyl-CoA acetyltransferase;acetyl-CoA C-acetyltransferase;acetoacetyl-CoA beta-ketothiolase;acetoacetyl-CoA thiolase (EC 2.3.1.9), encoded by lp_0447.
- hexanoyl-CoA + NADH-P-OR-NOP + H+ → CoA + 1-hexanal + NAD(P)+ in the system. hexanal dehydrogenase, encoded by lp_0329. PMID 21707101.
- 1-hexanal + NADH + H+ → 1-hexanol + NAD+ in the system. hexanol dehydrogenase, encoded by lp_0329.